Lactobacillus salivarius strain 778_LSAL (Tjmoutinho/Lactobacillus): Phenylalanine metabolism
Organism: Ligilactobacillus salivarius
4 reactions and 4 genes.
The model file names no subsystems; reactions are grouped by the subsystem or pathway that their identifiers have in BiGG, VMH, KEGG or MetaCyc, so a group may be only a fragment of its pathway.

reaction | equation | compartment | EC | gene rule | PMID
2-phenylacetamide amidohydrolase | H2O + H+ + 2-Phenylacetamide ⇌ NH3 + PACT | cytosol | 3.5.1.4 | 1624_._28_._peg_._1176 | -
acetaldehyde:NAD+ oxidoreductase (CoA-acetylating) | NAD + CoA + Acetaldehyde ⇌ NADH + Acetyl-CoA + H+ | cytosol | 1.2.1.10 | 1624_._28_._peg_._1189 | -
(S)-3-hydroxyacyl-CoA:NAD+ oxidoreductase | NAD + 4 H+ + (3S)-3-Hydroxyadipyl-CoA ⇌ NADH + 3-Oxoadipyl-CoA | cytosol | 1.1.1.157, 1.1.1.35 | 1624_._28_._peg_._1117 or 1624_._28_._peg_._1117 | -
L-Phenylalanine:2-oxoglutarate aminotransferase | 2-Oxoglutarate + L-Phenylalanine ⇌ L-Glutamate + Phenylpyruvate | cytosol | 2.6.1.1, 2.6.1.5, 2.6.1.57 | 1624_._28_._peg_._104 | -